Pseudomonas_E_sp_S3_bc03_testmultiplegenomes (TheMEMOLab/SalmonMicrobialGenomeAtlas_SMGA): genome-scale metabolic model of an organism or community that the file does not name
File Pseudomonas_E_sp_S3_bc03_testmultiplegenomes.mat in the GitHub repository TheMEMOLab/SalmonMicrobialGenomeAtlas_SMGA.

The model has 1524 reactions, 1340 metabolites and 1330 genes. Metabolites by compartment: cytosol 1201, extracellular space 139.
The model file names no subsystems; reactions are grouped by the subsystem or pathway that their identifiers have in BiGG, VMH, KEGG or MetaCyc, so a group may be only a fragment of its pathway.

Subsystems (reactions, genes):
- Reactions with no subsystem: 348, 274
- Transport: 178, 292
- Exchange/demand reaction: 134, 0
- Purine metabolism: 72, 68
- Pyrimidine metabolism: 45, 38
- Arginine and proline metabolism: 38, 70
- Porphyrin and chlorophyll metabolism: 36, 35
- Fatty acid biosynthesis: 35, 23
- Glycine, serine and threonine metabolism: 31, 59
- Cysteine and methionine metabolism: 25, 32
- Phenylalanine, tyrosine and tryptophan biosynthesis: 22, 24
- Pentose phosphate pathway: 21, 20
- Alanine, aspartate and glutamate metabolism: 20, 51
- Valine, leucine and isoleucine degradation: 19, 24
- Glycolysis / Gluconeogenesis: 18, 38
- Lipopolysaccharide biosynthesis: 18, 17
- Amino sugar and nucleotide sugar metabolism: 16, 13
- Histidine metabolism: 16, 25
- Nicotinate and nicotinamide metabolism: 15, 20
- Ubiquinone and other terpenoid-quinone biosynthesis: 15, 17
- Glyoxylate and dicarboxylate metabolism: 14, 22
- Pantothenate and CoA biosynthesis: 14, 11
- Fatty acid elongation: 14, 14
- Phenylalanine metabolism: 12, 36
- Fatty Acid Degradation: 12, 26
- Folate biosynthesis: 12, 13
- Lysine biosynthesis: 12, 12
- Valine, leucine and isoleucine biosynthesis: 12, 13
- Vitamin B6 metabolism: 11, 8
- Citrate cycle (TCA cycle): 11, 15
- Benzoate degradation: 11, 20
- Pyruvate metabolism: 10, 11
- Terpenoid backbone biosynthesis: 10, 6
- Riboflavin metabolism: 9, 7
- Thiamine metabolism: 9, 7
- Fructose and mannose metabolism: 9, 11
- Lysine degradation: 8, 8
- One carbon pool by folate: 8, 8
- biotin biosynthesis I: 8, 11
- Exchange and demand reactions: 7, 0
- Streptomycin biosynthesis: 7, 11
- Starch and sucrose metabolism: 7, 5
- Propanoate metabolism: 7, 13
- Peptidoglycan biosynthesis: 7, 6
- Glutathione metabolism: 6, 13
- Galactose metabolism: 6, 12
- Glycerophospholipid metabolism: 6, 6
- Biotin metabolism: 6, 5
- Ascorbate and aldarate metabolism: 6, 7
- Nitrogen metabolism: 5, 8
- Methane metabolism: 5, 4
- Sulfur metabolism: 5, 15
- Inositol phosphate metabolism: 5, 4
- molybdenum cofactor biosynthesis: 5, 5
- Pentose and glucuronate interconversions: 4, 9
- superpathway of chorismate metabolism: 4, 5
- beta-Alanine metabolism: 4, 12
- D-Glutamine and D-glutamate metabolism: 3, 3
- Synthesis and degradation of ketone bodies: 3, 4
- Glycerolipid metabolism: 3, 15
- adenosylcobalamin biosynthesis II (aerobic): 3, 3
- Taurine and hypotaurine metabolism: 2, 3
- D-Alanine metabolism: 2, 3
- Carbon fixation pathways in prokaryotes: 2, 3
- Phosphonate and phosphinate metabolism: 2, 3
- Carbon fixation in photosynthetic organisms: 2, 2
- Tyrosine metabolism: 2, 3
- Caprolactam degradation: 2, 2
- Tryptophan metabolism: 2, 3
- catechol degradation to beta-ketoadipate: 2, 3
- long-chain fatty acid activation: 2, 3
- Lipoic acid metabolism: 2, 1
- glycerol-3-phosphate to cytochrome bo oxidase electron transfer: 2, 2
- Lipid A-core biosynthesis (E. coli K-12): 2, 2
- aerobic respiration I (cytochrome c): 2, 11
- S-methyl-5'-thioadenosine degradation III: 2, 2
- thiazole biosynthesis II (aerobic bacteria): 2, 3
- bis(guanylyl molybdenum cofactor) biosynthesis: 2, 1
- (aminomethyl)phosphonate degradation: 1, 3
- iron reduction and absorption: 1, 0
- pyruvate fermentation to acetate and lactate I: 1, 3
- superoxide radicals degradation: 1, 3
- Chloroalkane and chloroalkene degradation: 1, 1
- pentose phosphate pathway (oxidative branch) I: 1, 2
- glycerol degradation V: 1, 2
- choline-O-sulfate degradation: 1, 1
- Butanoate metabolism: 1, 5
- superpathway of (Kdo)2-lipid A biosynthesis: 1, 1
- L-lysine biosynthesis I: 1, 1
- L-carnitine degradation II: 1, 1
- Biosynthesis of siderophore group nonribosomal peptides: 1, 6
- Selenocompound metabolism: 1, 1
- Cyanoamino acid metabolism: 1, 3
- Styrene degradation: 1, 3
- rubber biosynthesis: 1, 1
- poly(ribitol phosphate) wall teichoic acid biosynthesis I (B. subtilis): 1, 1
- Aminobenzoate degradation: 1, 3
- Butirosin and neomycin biosynthesis: 1, 1
- superpathway of purine nucleotides de novo biosynthesis II: 1, 1
- formaldehyde oxidation II (glutathione-dependent): 1, 1
- glycerol degradation I: 1, 1
- Geraniol degradation: 1, 1
- 9-decynoate biosynthesis: 1, 4
- enterobacterial common antigen biosynthesis: 1, 1
- ATP biosynthesis: 1, 9
- superpathway of histidine, purine, and pyrimidine biosynthesis: 1, 1
- ketogluconate metabolism: 1, 1
- sporopollenin precursors biosynthesis: 1, 1
- Biosynthesis of unsaturated fatty acids: 1, 1
- superpathway of methylglyoxal degradation: 1, 1
- TCA cycle VII (acetate-producers): 1, 2
- superpathway of phospholipid biosynthesis I (bacteria): 1, 1
- heterolactic fermentation: 1, 1
- thiamine diphosphate biosynthesis I (E. coli): 1, 1
- lipoate biosynthesis and incorporation III (Bacillus): 1, 1
- L-lysine degradation VII: 1, 0
- guanylyl molybdenum cofactor biosynthesis: 1, 1
- glycogen degradation I: 1, 1
- cytidylyl molybdenum cofactor biosynthesis: 1, 1
- biotin biosynthesis II: 1, 1
- pyoverdine I biosynthesis: 1, 1
- arsenic detoxification (yeast): 1, 2
- methylerythritol phosphate pathway I: 1, 1
- methanogenesis from H2 and CO2: 1, 1
- cyanophycin metabolism: 1, 1
- prenylated FMNH2 biosynthesis: 1, 2

Biomass reaction GramNegativeBiomass auto biomass: 40.1102 ATP + 35.5403 H2O + 0.00280616 Thiamine diphosphate + 0.00280616 Riboflavin + 0.00280616 Fe2+ + 0.00280616 Iron (Fe3+) + 0.00280616 Nicotinamide adenine dinucleotide + 0.00280616 Nicotinamide adenine dinucleotide phosphate + 0.219088 L-Glutamate + 0.219088 L-Glutamine + 0.00280616 Reduced glutathione + 0.00280616 Coenzyme A + 0.0908319 UTP + 0.00280616 FMN + 0.00280616 Flavin adenine dinucleotide oxidized + 0.00280616 Pyridoxal 5'-phosphate + 0.127801 L-Methionine + 0.00280616 S-Adenosyl-L-methionine + 0.179456 L-Serine + 0.427934 L-Alanine + 0.00280616 Protoheme + 0.135407 GTP + 0.200831 L-Aspartate + 0.50987 Glycine + 0.00280616 UDP-N-acetyl-D-glucosamine + 0.285438 L-Lysine + 0.200831 L-Asparagine + 0.0841036 CTP + 0.00280616 Sulfate + 0.246697 L-Arginine + 0.00280616 Putrescine + 0.184355 L-Proline + 0.0472019 L-Tryptophan + 0.154519 L-Phenylalanine + 0.120677 L-Tyrosine + 0.211073 L-Threonine + 0.0761465 L-Cysteine + 0.00280616 5,6,7,8-Tetrahydrofolate + 0.00280616 10-Formyltetrahydrofolate + 0.00280616 5-Methyltetrahydrofolate + 0.00280616 Biotin + 0.375389 L-Leucine + 0.0132319 DATP + 0.0792636 L-Histidine + 0.352233 L-Valine + 0.00280616 Adenosylcobalamin + 0.0188066 DGTP + 0.00280616 Spermidine + 0.0132319 DTTP + 0.241799 L-Isoleucine + 0.0188066 DCTP + 0.00280616 Siroheme + 0.00280616 Co2+ + 0.0250106 Undecaprenyl diphosphate + 0.00280616 Zinc + 0.00280616 Potassium + 0.00280616 ACP + 0.00280616 Calcium + 0.00280616 Copper + 0.00280616 Magnesium + 0.00280616 Manganese + 0.0311453 Phosphatidylethanolamine (dioctadecanoyl, n-C18:0) + 0.0311453 Phosphatidylglycerol (dioctadecanoyl, n-C18:0) + 0.00280616 Chloride + 0.00280616 Menaquinone 8 + 0.00280616 Ubiquinone-8 + 0.00280616 2-Demethylmenaquinone 8 + 0.0250106 Core oligosaccharide lipid A + 0.0250106 PGP + 0.0311453 Cardiolipin (tetraoctadecanoyl, n-C18:0) + proteinsynth + dnarep + rnatrans => 40 H+ + 40 ADP + 39.9972 Phosphate + Biomass: total + 0.484595 Diphosphate + 0.00280616 5,6-Dimethylbenzimidazole + 0.00280616 Cobinamide + 0.00280616 Apoprotein + 0.0250106 PGPm1